Organism: Saccharomyces cerevisiae S288C
Source: YMDB

Reactions of these enzymes among the pathway's metabolites:
1. PA(14:1(11Z)/14:1(11Z)) + Hydrogen Ion + Cytidine triphosphate => Pyrophosphate + CDP-DG(14:1(11Z)/14:1(11Z)); enzyme: Phosphatidate cytidylyltransferase (CDS1), Phosphatidate cytidylyltransferase, mitochondrial (TAM41)
2. CDP-DG(14:1(11Z)/14:1(11Z)) + Glycerol 3-phosphate => PGP(16:0/16:0) + Hydrogen Ion + Cytidine monophosphate; enzyme: CDP-diacylglycerol--glycerol-3-phosphate 3-phosphatidyltransferase (PGS1)
3. PGP(16:0/16:0) + water => phosphate + PG(16:0/16:0); enzyme: Phosphatidylglycerophosphatase GEP4, mitochondrial (GEP4)
4. PG(16:0/16:0) + CDP-DG(18:1(11Z)/20:0) => Cytidine monophosphate + Hydrogen Ion + CL(14:1(11Z)/14:1(11Z)/18:1(11Z)/20:0); enzyme: Cardiolipin synthase (CRD1)
5. CL(14:1(11Z)/14:1(11Z)/18:1(11Z)/20:0) => 1-MLCL(0:0/16:0/16:0/16:0); enzyme: Cld1p (N1P9W4)
6. 2-MLCL(16:0/16:0/16:0/0:0) => CL(14:1(11Z)/14:1(11Z)/18:1(11Z)/20:0); enzyme: Taz1p (N1NWI7)

Proteins:
Probable 1-acyl-sn-glycerol-3-phosphate acyltransferase (SLC1, YDL052C, P33333); Glycerol-3-phosphate O-acyltransferase 1 (GPT1, YBL011W, P32784); Glycerol-3-phosphate O-acyltransferase 2 (GPT2, YKR067W, P36148); Lysophospholipid acyltransferase (ALE1, YOR175C, Q08548); CDP-diacylglycerol--glycerol-3-phosphate 3-phosphatidyltransferase (PGS1, YCL004W, P25578); Phosphatidate cytidylyltransferase (CDS1, YBR029C, P38221); Cardiolipin synthase (CRD1, YDL142C, Q07560); Lipase 5 (TGL5, YOR081C, Q12043); Lipase 4 (TGL4, YKR089C, P36165); Phosphatidylglycerophosphatase GEP4, mitochondrial (GEP4, YHR100C, P38812); Taz1p (N1NWI7); Cld1p (N1P9W4); Mitochondrial distribution and morphology protein 35 (MDM35, YKL053C-A, O60200); Mitochondrial distribution and morphology protein 10 (MDM10, YAL010C, P18409); Maintenance of mitochondrial morphology protein 1 (MMM1, YLL006W, P41800); Mitochondrial distribution and morphology protein 34 (MDM34, YGL219C, P53083); Phosphatidate cytidylyltransferase, mitochondrial (TAM41, YGR046W, P53230); Protein UPS1, mitochondrial (UPS1, YLR193C, Q05776); Lysophosphatidic acid:oleoyl-CoA acyltransferase 1 (LOA1, YPR139C, Q06508); Mitochondrial distribution and morphology protein 12 (MDM12, YOL009C, Q92328)

Metabolites:
Coenzyme A; Glycerol 3-phosphate; Pyrophosphate; LPA(16:0/0:0); Cytidine triphosphate; Palmityl-CoA; Dihydroxyacetone phosphate; Cytidine monophosphate; NADPH; NADP; hexadec-2-enoyl-CoA; palmitoyl-CoA; hydron; water; phosphate; PA(16:0/16:1(9Z)); CL(14:1(11Z)/14:1(11Z)/18:1(11Z)/20:0); 1-MLCL(0:0/16:0/16:0/16:0); 2-MLCL(16:0/16:0/16:0/0:0); CDP-DG(14:1(11Z)/14:1(11Z)); CDP-DG(18:1(11Z)/20:0); PA(14:1(11Z)/14:1(11Z)); PGP(16:0/16:0); PG(16:0/16:0); Glycerone phosphate

Pathway: Cardiolipin Biosynthesis CL(14:1(11Z)/14:1(11Z)/18:1(11Z)/20:0) (PW009458)